Vitamin B12 metabolism in Jonquetella anthropi E3 33 E1
Subsystem of AGORA2 Jonquetella anthropi E3 33 E1, a genome-scale metabolic model of Jonquetella anthropi E3 33 E1, version 2.01. It holds 24 reactions and 12 genes.
Reactions are grouped by the subsystem they have in other AGORA2 strains.

1. Cobinamide adenyltransferase, EC 2.5.1.17
   ATP + Cobinamide + proton <-> Adenosyl cobinamide + triphosphate(5-)  (cytoplasm)
   Genes: GCWU000246_RS01385

2. Adenosyl cobinamide kinase, EC 2.7.1.156
   Adenosyl cobinamide + ATP -> Adenosyl cobinamide phosphate + ADP + proton  (cytoplasm)
   Genes: GCWU000246_RS01935

3. Adenosyl cobinamide phosphate guanyltransferase, EC 2.7.1.156
   Adenosyl cobinamide phosphate + GTP + proton -> Adenosine-GDP-cobinamide + Diphosphate  (cytoplasm)
   Genes: GCWU000246_RS01935

4. Adenosylcobalamin 5-phosphate synthase, EC 3.1.3.73
   Adenosine-GDP-cobinamide + N1-(alpha-D-ribosyl)-5,6-dimethylbenzimidazole -> Adenosylcobalamin + GMP + proton  (cytoplasm)
   Genes: GCWU000246_RS01930

5. Adenosyl cobinamide kinase (GTP), EC 2.7.1.156
   Adenosyl cobinamide + GTP -> Adenosyl cobinamide phosphate + GDP + proton  (cytoplasm)
   Genes: GCWU000246_RS01935

6. precorrin-8X methylmutase, EC 5.4.1.2
   cobalt-precorrin 8 <-> Cobyrinate  (cytoplasm)
   Genes: GCWU000246_RS01400

7. Oxygen Independent coproporphyrinogen-III oxidase, EC 1.3.99.22
   2 S-Adenosyl-L-methionine + Coproporphyrinogen III -> 2 Carbon dioxide + 2 5-Deoxyadenosine + 2 L-methionine + Protoporphyrinogen IX  (cytoplasm)

8. cob(I)yrinic acid a,c-diamide adenosyltransferase, EC 2.5.1.17
   ATP + Cob(I)yrinate a,c diamide + proton -> Adenosyl cobyrinate diamide + triphosphate(5-)  (cytoplasm)
   Genes: GCWU000246_RS01385

9. adenosylcobyric acid synthase (glutamine-hydrolysing), EC 6.3.5.10
   Adenosyl cobyrinate diamide + 4 ATP + 4 L-glutamine + 4 Water -> adenosyl-cobyric acid + 4 ADP + 4 L-glutamate + 4 proton + 4 hydrogenphosphate  (cytoplasm)
   Genes: GCWU000246_RS01910

10. adenosylcobinamide-phosphate synthase, EC 6.3.1.10
   adenosyl-cobyric acid + 1-Aminopropan-2-ol + ATP -> Adenosyl cobinamide + ADP + proton + hydrogenphosphate  (cytoplasm)
   Genes: GCWU000246_RS01915

11. adenosylcobinamide-phosphate synthase, EC 6.3.1.10
   adenosyl-cobyric acid + D-1-Aminopropan-2-ol O-phosphate + ATP -> Adenosyl cobinamide phosphate + ADP + proton + hydrogenphosphate  (cytoplasm)
   Genes: GCWU000246_RS01915

12. precorrin-3B C17-methyltransferase, EC 2.1.1.131
   S-Adenosyl-L-methionine + Precorrin 3B -> S-Adenosyl-L-homocysteine + 3 proton + Precorrin 4  (cytoplasm)
   Genes: GCWU000246_RS01425

13. S adenosyl L methionine precorrin 1 C methyltransferase
   S-Adenosyl-L-methionine + Precorrin 1 <-> S-Adenosyl-L-homocysteine + dihydrosirohydrochlorin  (cytoplasm)
   Genes: GCWU000246_RS01440

14. S adenosyl L methionine uroporphyrinogen III C methyltransferase
   S-Adenosyl-L-methionine + Uroporphyrinogen III <-> S-Adenosyl-L-homocysteine + proton + Precorrin 1  (cytoplasm)
   Genes: GCWU000246_RS01440

15. precorrin-2 C20-methyltransferase, EC 2.1.1.130
   S-Adenosyl-L-methionine + dihydrosirohydrochlorin -> S-Adenosyl-L-homocysteine + proton + Precorrin 3 A  (cytoplasm)
   Genes: GCWU000246_RS01395

16. precorrin-4 C11-methyltransferase, EC 2.1.1.133
   S-Adenosyl-L-methionine + Precorrin 4 -> S-Adenosyl-L-homocysteine + proton + Precorrin 5  (cytoplasm)
   Genes: GCWU000246_RS01415

17. precorrin-8X methylmutase, EC 5.4.1.2
   proton + Precorrin 8 -> Hydrogenobyrinate  (cytoplasm)
   Genes: GCWU000246_RS01400

18. alpha-ribazole 5-phosphate phosphatase, EC 3.1.3.-
   N1-(5-Phospho-alpha-D-ribosyl)-5,6-dimethylbenzimidazole + Water -> hydrogenphosphate + N1-(alpha-D-ribosyl)-5,6-dimethylbenzimidazole  (cytoplasm)

19. sirohydrochlorin cobaltochelatase, irreversible, EC 4.99.1.3
   Co2+ + sirohydrochlorin -> cobalt-precorrin 2 + proton  (cytoplasm)
   Genes: GCWU000246_RS01390

20. precorrin-2 C20-methyltransferase, EC 2.1.1.130
   S-Adenosyl-L-methionine + cobalt-precorrin 2 -> S-Adenosyl-L-homocysteine + cobalt-precorrin 3 + proton  (cytoplasm)
   Genes: GCWU000246_RS01395

21. precorrin-3B C17-methyltransferase, EC 2.1.1.131
   S-Adenosyl-L-methionine + cobalt-precorrin 3 -> S-Adenosyl-L-homocysteine + cobalt-precorrin 4  (cytoplasm)
   Genes: GCWU000246_RS01425

22. precorrin-4 C11-methyltransferase, EC 2.1.1.133
   S-Adenosyl-L-methionine + cobalt-precorrin 4 -> S-Adenosyl-L-homocysteine + cobalt-precorrin 5 + proton  (cytoplasm)
   Genes: GCWU000246_RS01415

23. sirohydrochlorin ferrochelatase, EC 2.1.1.107, 1.3.1.76, 4.99.1.4
   Fe2+ + sirohydrochlorin -> 3 proton + Siroheme  (cytoplasm)
   Genes: GCWU000246_RS01390

24. threonine-phosphate decarboxylase, EC 4.1.1.81
   proton + L-Threonine O-3-phosphate -> D-1-Aminopropan-2-ol O-phosphate + Carbon dioxide  (cytoplasm)
   Genes: GCWU000246_RS01920